One subsystem of 1697781.0 (lanl/friendlyNets), a genome-scale metabolic model of Clostridia bacterium UC5.1-2E3: 3 reactions.
The model file names no subsystems; reactions are grouped by the subsystem or pathway that their identifiers have in BiGG, VMH, KEGG or MetaCyc, so a group may be only a fragment of its pathway.

1. RXN-8629, EC 1.8.1.4
   DIHYDROLIPOYL-GCVH + NAD -> PROTEIN-LIPOYLLYSINE + NADH + H+  (cytosol)

2. glycine:H-protein-lipoyllysine oxidoreductase (decarboxylating, acceptor-amino-methylating), EC 1.4.4.2
   Glycine + H+ + PROTEIN-LIPOYLLYSINE -> CO2 + AMINOMETHYLDIHYDROLIPOYL-GCVH  (cytosol)

3. [protein]-8-S-aminomethyldihydrolipoyllysine:tetrahydrofolate aminomethyltransferase (ammonia-forming), EC 2.1.2.10
   AMINOMETHYLDIHYDROLIPOYL-GCVH + Tetrahydrofolate -> NH3 + 5-10-Methylenetetrahydrofolate + DIHYDROLIPOYL-GCVH  (cytosol)

Subsystem: glycine biosynthesis II